One subsystem of Model Exported from COBRA Toolbox (hongzhonglu/yeast_GEM_multi_omics_analysis), a genome-scale metabolic model of Saccharomyces cerevisiae S288C: 32 reactions and 6 genes.

1. reduced glutathione via ABC system
   ATP + glutathione + H2O -> ADP + glutathione + H+ + phosphate  (cytoplasm)
   Genes: YCF1

2. glutathione transport
   glutathione (s_0750) <-> glutathione (s_0753)  (cytoplasm)
   Genes: YCF1 or BPT1

3. glycogen vacuolar 'transport' via autophagy
   glycogen (s_0773) -> glycogen (s_0774)  (cytoplasm)

4. L-asparagine transport
   H+ (s_0802) + L-asparagine (s_0969) -> H+ (s_0794) + L-asparagine (s_0972)  (cytoplasm)
   Genes: AVT1

5. L-glutamine transport
   H+ (s_0802) + L-glutamine (s_0999) -> H+ (s_0794) + L-glutamine (s_1002)  (cytoplasm)
   Genes: AVT1

6. L-isoleucine transport
   H+ (s_0802) + L-isoleucine (s_1016) -> H+ (s_0794) + L-isoleucine (s_1019)  (cytoplasm)
   Genes: AVT1

7. L-leucine transport, vacuoluar
   H+ (s_0802) + L-leucine (s_1021) -> H+ (s_0794) + L-leucine (s_1024)  (cytoplasm)
   Genes: AVT1

8. L-tyrosine transport
   H+ (s_0802) + L-tyrosine (s_1051) -> H+ (s_0794) + L-tyrosine (s_1055)  (cytoplasm)
   Genes: VBA2 or AVT1

9. H+ diffusion
   H+ (s_0794) <-> H+ (s_0802)  (cytoplasm)

10. phosphate transport
   phosphate (s_1322) <-> phosphate (s_1329)  (cytoplasm)
   Genes: PHO91

11. trehalose vacuolar transport
   trehalose (s_1520) <-> trehalose (s_1522)  (cytoplasm)

12. water diffusion
   H2O (s_0803) <-> H2O (s_0810)  (cytoplasm)

13. Calcium-transporting ATPase 2 (EC 3.6.3.8) (Vacuolar Ca(2+)-ATPase)
   H2O + Ca(2+) + ATP -> H+ + phosphate + Ca(2+) + ADP  (cytoplasm)
   Genes: PMC1
   Note: added after new annotation (PR #142)

14. L-alanyl-L-glutamate transport in via proton symport
   H+ (s_0794) + Ala-Glu (s_4038) <-> H+ (s_0802) + Ala-Glu (s_4039)  (cytoplasm)

15. Ala-Thr transport via proton symport
   H+ (s_0794) + Ala-Thr (s_4041) <-> H+ (s_0802) + Ala-Thr (s_4042)  (cytoplasm)
   Note: added after the Biolog update (PR #149); Ala-Thr_N Source

16. Gly-Met transport via proton symport
   H+ (s_0794) + Gly-Met (s_4086) <-> H+ (s_0802) + Gly-Met (s_4087)  (cytoplasm)

17. Gly-Gln transport via proton symport
   H+ (s_0794) + Gly-Gln (s_4057) <-> H+ (s_0802) + Gly-Gln (s_4058)  (cytoplasm)

18. Ala-Gln transport via proton symport
   H+ (s_0794) + Ala-Gln (s_4035) <-> H+ (s_0802) + Ala-Gln (s_4036)  (cytoplasm)

19. Ala-His transport via proton symport
   H+ (s_0794) + Ala-His (s_4051) <-> H+ (s_0802) + Ala-His (s_4052)  (cytoplasm)

20. ala-L-asp-L transport via proton symport
   H+ (s_0794) + Ala-Asp (s_4120) <-> H+ (s_0802) + Ala-Asp (s_4121)  (cytoplasm)

21. Gly-Glu transport via proton symport (cytosol to vacuole)
   H+ (s_0794) + Gly-Glu (s_4060) <-> H+ (s_0802) + Gly-Glu (s_4061)  (cytoplasm)
   Note: added after the Biolog update (PR #149); Gly-Glu_N Source

22. L-methionine transport, vacuoluar
   L-methionine (s_1029) <-> L-methionine (s_3758)  (cytoplasm)
   Note: added after the Biolog update (PR #149); L-methionine_N Source

23. L-threonine transport, vacuoluar
   L-threonine (s_1045) <-> L-threonine (s_4043)  (cytoplasm)
   Note: added after the Biolog update (PR #149); L-threonine_N Source

24. Met-Ala transport via proton symport (cytosol to vacuole)
   H+ (s_0794) + Met-Ala (s_4144) <-> H+ (s_0802) + Met-Ala (s_3757)  (cytoplasm)
   Note: added after the Biolog update (PR #149); Met-Ala_N Source

25. Ala-Leu transport via proton symport (cytosol to vacuole)
   H+ (s_0794) + Ala-Leu (s_4169) <-> H+ (s_0802) + Ala-Leu (s_3840)  (cytoplasm)
   Note: added after the Biolog update (PR #149); Ala-Leu_N Source

26. L-alanylglycine transport via proton antiport
   H+ (s_0794) + Ala-Gly (s_4171) <-> H+ (s_0802) + Ala-Gly (s_3838)  (cytoplasm)

27. Gly-Asn transport via proton symport
   H+ (s_0794) + Gly-Asn (s_4054) <-> H+ (s_0802) + Gly-Asn (s_4055)  (cytoplasm)
   Note: added after the Biolog update (PR #149); Gly-Asn_N Source

28. L-alanine transport in via proton symport
   H+ (s_0794) + L-alanine (s_0955) <-> H+ (s_0802) + L-alanine (s_3759)  (cytoplasm)

29. Glycine transport (vacuole)
   H+ (s_0794) + L-glycine (s_1003) <-> H+ (s_0802) + L-glycine (s_3839)  (cytoplasm)

30. ATP transport
   ATP (s_0434) + ADP (s_3883) <-> ADP (s_0394) + ATP (s_3881)  (cytoplasm)

31. D-mannose 6-phosphate transport
   D-mannose 6-phosphate (s_0574) <-> D-mannose 6-phosphate (s_3898)  (cytoplasm)

32. polyphosphate transport, v-c
   H+ (s_0802) + polyphosphate (s_4290) <-> H+ (s_0794) + polyphosphate (s_4018)  (cytoplasm)
   Note: Volatile esters and polyphosphate curation (PR #337)

Genes: YCF1, BPT1, AVT1, VBA2, PHO91, PMC1

Subsystem: Transport [c, v]